reductive acetyl coenzyme A pathway I (homoacetogenic bacteria) in an organism or community that the file does not name
Subsystem of GCA_000012845.1 (dienerlab/2026_strain_course), a genome-scale metabolic model of an organism or community that the file does not name. It holds 3 reactions and 2 genes.

reaction | equation | compartment | EC | gene rule | PMID
rxn00690_c0: Formate:tetrahydrofolate ligase (ADP-forming) | ATP + Formate + Tetrahydrofolate → ADP + Phosphate + 10-Formyltetrahydrofolate | cytosol | 6.3.4.3 | CP000140_1_1028 | -
rxn01211_c0: 5,10-Methenyltetrahydrofolate 5-hydrolase(decyclizing) | H2O + 5-10-Methenyltetrahydrofolate ⇌ H+ + 10-Formyltetrahydrofolate | cytosol | 3.5.4.9 | CP000140_1_220 | -
rxn00907_c0: 5,10-methylenetetrahydrofolate:NADP+ oxidoreductase | NADP + 5-10-Methylenetetrahydrofolate ⇌ NADPH + 5-10-Methenyltetrahydrofolate | cytosol | 1.5.1.5 | CP000140_1_220 | -